Sulfur Metabolism (SMP0442479)

Organism: Bacteroides sp. 3_1_40A
Category: Metabolite Pathway / Metabolic
Propagated by homology from SMP0000939

Description:
The sulfur metabolism pathway starts in three possible ways. The first is the uptake of sulfate through an active transport reaction via a sulfate transport system containing an ATP-binding protein which hydrolyses ATP. Sulfate is converted by the sulfate adenylyltransferase enzymatic complex to adenosine phosphosulfate through the addition of adenine from a molecule of ATP, along with one phosphate group. Adenosine phosphosulfate is further converted to phoaphoadenosine phosphosulfate through an ATP hydrolysis and dehydrogenation reaction by the adenylyl-sulfate kinase. Phoaphoadenosine phosphosulfate is finally dehydrogenated and converted to sulfite by phosphoadenosine phosphosulfate reductase. This reaction requires magnesium, and adenosine 3',5'-diphosphate is the bi-product. A thioredoxin is also oxidized. Sulfite can also be produced from the dehydrogenation of cyanide along with the conversion of thiosulfate to thiocyanate by the thiosulfate sulfurtransferase enzymatic complex. Sulfite next undergoes a series of reactions that lead to the production of pyruvic acid, which is a precursor for pathways such as gluconeogenesis. The first reaction in this series is the conversion of sulfite to hydrogen sulfide through hygrogenation and the deoxygenation of sulfite to form a water molecule. The reaction is catalyzed by the sulfite reductase [NADPH] flavoprotein alpha and beta components. Siroheme, 4Fe-4S, flavin mononucleotide, and FAD function as cofactors or prosthetic groups. Hydrogen sulfide next undergoes dehydrogenation in a reversible reaction to form L-Cysteine and acetic acid, via the cysteine synthase complex and the coenzyme pyridoxal 5'-phosphate. L-Cysteine is dehydrogenated and converted to 2-aminoacrylic acid (a bronsted acid) and hydrogen sulfide(which may be reused) by a larger enzymatic complex composed of cysteine synthase A/B, protein malY, cystathionine-β-lyase, and tryptophanase, along with the coenzyme pyridoxal 5'-phosphate. 2-aminoacrylic acid isomerizes to 2-iminopropanoate, which along with a water molecule and a hydrogen ion is lastly converted to pyruvic acid and ammonium in a spontaneous fashion. The second possible initial starting point for sulfur metabolism is the import of taurine(an alternate sulfur source) into the cytoplasm via the taurine ABC transporter complex. Taurine, oxoglutaric acid, and oxygen are converted to sulfite by the alpha-ketoglutarate-dependent taurine dioxygenase. Carbon dioxide, succinic acid, and aminoacetaldehyde are bi-products of this reaction. Sulfite next enters pyruvic acid synthesis as already described. The third variant of sulfur metabolism starts with the import of an alkyl sulfate into the cytoplasm via an aliphatic sulfonate ABC transporter complex which hydrolyses ATP. The alkyl sulfate is dehydrogenated and along with oxygen is converted to sulfite and an aldehyde by the FMNH2-dependent alkanesulfonate monooxygenase enzyme. Water and flavin mononucleotide(which is used in a subsequent reaction as a prosthetic group) are also produced. Sulfite is next converted to pyruvic acid by the process already described.